Arginine and proline metabolism in Eggerthella lenta
Subsystem of Eggerthella_lenta_DSM11863 (turnbaughlab/2022_Elenta_metabolicReconstructions), a genome-scale metabolic model of Eggerthella lenta. It holds 23 reactions and 48 genes.

reaction | equation | compartment | EC | gene rule | PMID
1P4H2CBXLAH: 1-Pyrroline-4-hydroxy-2-carboxylate aminohydrolase (decyclizing) | 1-Pyrroline-4-hydroxy-2-carboxylate + Water + proton <-> 2,5-Dioxopentanoate + Ammonium | cytosol | - | Eggerthella_lenta_DSM11863.CDS.1385_CDS or Eggerthella_lenta_DSM11863.CDS.1385 | -
ACOTA: acetylornithine transaminase | N(2)-acetyl-L-ornithine + 2-Oxoglutarate <-> 2-acetamido-5-oxopentanoate + L-glutamate | cytosol | 2.6.1.11 | Eggerthella_lenta_DSM11863.CDS.3109 or Eggerthella_lenta_DSM11863.CDS.3109_CDS | -
GLU5K: glutamate 5-kinase | ATP + L-glutamate -> ADP + L-Glutamate 5-phosphate | cytosol | 2.7.2.11 | Eggerthella_lenta_DSM11863.CDS.1533_CDS or Eggerthella_lenta_DSM11863.CDS.1533 | -
G5SDr: Glutamate-5-semialdehyde dehydrogenase, reversible | L-Glutamate 5-phosphate + proton + Nicotinamide adenine dinucleotide phosphate - reduced <-> L-Glutamate 5-semialdehyde + Nicotinamide adenine dinucleotide phosphate + hydrogenphosphate | cytosol | - | Eggerthella_lenta_DSM11863.CDS.1534 or Eggerthella_lenta_DSM11863.CDS.1534_CDS | -
ORNTAC: ornithine transacetylase | N(2)-acetyl-L-ornithine + L-glutamate <-> N-acetyl-L-glutamate(2-) + Ornithine | cytosol | 2.3.1.35 | Eggerthella_lenta_DSM11863.CDS.1901_CDS or Eggerthella_lenta_DSM11863.CDS.3111 or Eggerthella_lenta_DSM11863.CDS.3111_CDS or Eggerthella_lenta_DSM11863.CDS.1901 | -
ACGK: acetylglutamate kinase | N-acetyl-L-glutamate(2-) + ATP -> N-acetyl-L-gamma-glutamyl phosphate(3-) + ADP | cytosol | 2.7.2.8 | (Eggerthella_lenta_DSM11863.CDS.3110_CDS or Eggerthella_lenta_DSM11863.CDS.3110) or (Eggerthella_lenta_DSM11863.CDS.3110 or Eggerthella_lenta_DSM11863.CDS.3110_CDS) | -
ARGAMDTR: L-Arginine:glycine amidinotransferase | 4-Aminobutanoate + L-arginine <-> 4-Guanidinobutanoate + Ornithine | cytosol | - | Eggerthella_lenta_DSM11863.CDS.2651_CDS or Eggerthella_lenta_DSM11863.CDS.2651 | -
AGMD: Agmantine deiminase | agmatinium(2+) + Water -> N-Carbamoylputrescine + Ammonium | cytosol | - | Eggerthella_lenta_DSM11863.CDS.2817_CDS or Eggerthella_lenta_DSM11863.CDS.2817 or Eggerthella_lenta_DSM11863.CDS.2810_CDS or Eggerthella_lenta_DSM11863.CDS.2810 | -
ALPHNH: allophanate hydrolase | Allophanate + Water + 3 proton -> 2 carbon dioxide + 2 Ammonium | cytosol | 3.5.1.54 | (Eggerthella_lenta_DSM11863.CDS.3145 or Eggerthella_lenta_DSM11863.CDS.3145_CDS) and (Eggerthella_lenta_DSM11863.CDS.3144 or Eggerthella_lenta_DSM11863.CDS.3144_CDS) | -
AMID: amidase | 4-Guanidinobutanamide + Water -> 4-Guanidinobutanoate + Ammonium | cytosol | 3.5.1.4 | Eggerthella_lenta_DSM11863.CDS.2002_CDS or Eggerthella_lenta_DSM11863.CDS.2002 | -
AMID2: amidase | Water + 2-Phenylacetamide -> Ammonium + phenylacetate | cytosol | 3.5.1.11, 3.5.1.4 | Eggerthella_lenta_DSM11863.CDS.2002 or Eggerthella_lenta_DSM11863.CDS.2002_CDS | -
AMID4: amidase | Acetamide + Water -> acetate + Ammonium | cytosol | 3.5.1.4 | Eggerthella_lenta_DSM11863.CDS.2002 or Eggerthella_lenta_DSM11863.CDS.2002_CDS | -
AMID5: amidase | Acrylamide + Water -> acrylate + Ammonium | cytosol | 3.5.1.4 | Eggerthella_lenta_DSM11863.CDS.2002 or Eggerthella_lenta_DSM11863.CDS.2002_CDS | -
ARGDA: Arginine deiminase | L-arginine + Water -> L-citrulline + Ammonium | cytosol | - | (Eggerthella_lenta_DSM11863.CDS.3194_CDS or Eggerthella_lenta_DSM11863.CDS.1589_CDS or Eggerthella_lenta_DSM11863.CDS.3194 or Eggerthella_lenta_DSM11863.CDS.1589) or (Eggerthella_lenta_DSM11863.CDS.3194_CDS or Eggerthella_lenta_DSM11863.CDS.3194 or Eggerthella_lenta_DSM11863.CDS.1589 or Eggerthella_lenta_DSM11863.CDS.1589_CDS) | -
CBMKr: Carbamate kinase | ATP + carbon dioxide + Ammonium <-> ADP + Carbamoyl phosphate + 2 proton | cytosol | 2.7.2.2 | Eggerthella_lenta_DSM11863.CDS.1591 or Eggerthella_lenta_DSM11863.CDS.2816_CDS or Eggerthella_lenta_DSM11863.CDS.2809 or Eggerthella_lenta_DSM11863.CDS.2816 or Eggerthella_lenta_DSM11863.CDS.1591_CDS or Eggerthella_lenta_DSM11863.CDS.2809_CDS | -
CRTNIH: Creatinine iminohydrolase | creatinine + Water + proton <-> N-Methylhydantoin + Ammonium | cytosol | - | Eggerthella_lenta_DSM11863.CDS.1383_CDS or Eggerthella_lenta_DSM11863.CDS.1383 | -
EHGLAT: L-Erythro-4-Hydroxyglutamate:2-Oxoglutarate Aminotransferase | 2-Oxoglutarate + erythro-4-hydroxy-L-glutamate(1-) -> 4-hydroxy-2-oxoglutarate(2-) + L-glutamate | cytosol | 2.6.1.23 | Eggerthella_lenta_DSM11863.CDS.3191 or Eggerthella_lenta_DSM11863.CDS.3191_CDS or Eggerthella_lenta_DSM11863.CDS.3131_CDS or Eggerthella_lenta_DSM11863.CDS.3131 | -
GGGABADr: gamma-glutamyl-gamma aminobutyric acid dehydrogenase | gamma-glutamyl-gamma-butyraldehyde + Water + Nicotinamide adenine dinucleotide phosphate <-> gamma-glutamyl-gamma aminobutyric acid + 2 proton + Nicotinamide adenine dinucleotide phosphate - reduced | cytosol | 1.2.1.- | Eggerthella_lenta_DSM11863.CDS.1428_CDS or Eggerthella_lenta_DSM11863.CDS.1428 | -
GGGABARr: Gamma-glutamyl-gamma aminobutyric acid dehydrogenase, NAD | gamma-glutamyl-gamma-butyraldehyde + Water + Nicotinamide adenine dinucleotide <-> gamma-glutamyl-gamma aminobutyric acid + 2 proton + Nicotinamide adenine dinucleotide - reduced | cytosol | - | Eggerthella_lenta_DSM11863.CDS.1428_CDS or Eggerthella_lenta_DSM11863.CDS.1428 | -
MTRI: 5-Methylthioribose-1-Phosphate Isomerase | 5-Methylthio-5-deoxy-D-ribose 1-phosphate <-> 5-Methylthio-5-deoxy-D-ribulose 1-phosphate | cytosol | 5.3.1.23 | Eggerthella_lenta_DSM11863.CDS.940 or Eggerthella_lenta_DSM11863.CDS.940_CDS | -
P5CRyr: L-ProlineNADP+ 5-oxidoreductase | Nicotinamide adenine dinucleotide phosphate + L-proline <-> 1-Pyrroline-5-carboxylate + 2 proton + Nicotinamide adenine dinucleotide phosphate - reduced | cytosol | - | Eggerthella_lenta_DSM11863.CDS.1086 or Eggerthella_lenta_DSM11863.CDS.1086_CDS | -
PRO1x: L-ProlineNAD+ 5-Oxidoreductase | Nicotinamide adenine dinucleotide + L-proline -> 1-Pyrroline-5-carboxylate + 2 proton + Nicotinamide adenine dinucleotide - reduced | cytosol | 1.5.1.2, 1.5.99.8 | Eggerthella_lenta_DSM11863.CDS.1086 or Eggerthella_lenta_DSM11863.CDS.1086_CDS | -
SADH: Succinylarginine dihydrolase | 2 Water + 2 proton + N2-Succinyl-L-arginine -> carbon dioxide + 2 Ammonium + N2-Succinyl-L-ornithine | cytosol | 3.5.3.23 | Eggerthella_lenta_DSM11863.CDS.1589_CDS or Eggerthella_lenta_DSM11863.CDS.3194 or Eggerthella_lenta_DSM11863.CDS.1589 or Eggerthella_lenta_DSM11863.CDS.3194_CDS | -

Genes: Eggerthella_lenta_DSM11863.CDS.1385_CDS, Eggerthella_lenta_DSM11863.CDS.1385, Eggerthella_lenta_DSM11863.CDS.3110_CDS, Eggerthella_lenta_DSM11863.CDS.3110, Eggerthella_lenta_DSM11863.CDS.3109, Eggerthella_lenta_DSM11863.CDS.3109_CDS, Eggerthella_lenta_DSM11863.CDS.2817_CDS, Eggerthella_lenta_DSM11863.CDS.2817, Eggerthella_lenta_DSM11863.CDS.2810_CDS, Eggerthella_lenta_DSM11863.CDS.2810, Eggerthella_lenta_DSM11863.CDS.3145, Eggerthella_lenta_DSM11863.CDS.3145_CDS, Eggerthella_lenta_DSM11863.CDS.3144, Eggerthella_lenta_DSM11863.CDS.3144_CDS, Eggerthella_lenta_DSM11863.CDS.2002_CDS, Eggerthella_lenta_DSM11863.CDS.2002, Eggerthella_lenta_DSM11863.CDS.2651_CDS, Eggerthella_lenta_DSM11863.CDS.2651, Eggerthella_lenta_DSM11863.CDS.3194_CDS, Eggerthella_lenta_DSM11863.CDS.1589_CDS, Eggerthella_lenta_DSM11863.CDS.3194, Eggerthella_lenta_DSM11863.CDS.1589, Eggerthella_lenta_DSM11863.CDS.1591, Eggerthella_lenta_DSM11863.CDS.2816_CDS, Eggerthella_lenta_DSM11863.CDS.2809, Eggerthella_lenta_DSM11863.CDS.2816, Eggerthella_lenta_DSM11863.CDS.1591_CDS, Eggerthella_lenta_DSM11863.CDS.2809_CDS, Eggerthella_lenta_DSM11863.CDS.1383_CDS, Eggerthella_lenta_DSM11863.CDS.1383, Eggerthella_lenta_DSM11863.CDS.3191, Eggerthella_lenta_DSM11863.CDS.3191_CDS, Eggerthella_lenta_DSM11863.CDS.3131_CDS, Eggerthella_lenta_DSM11863.CDS.3131, Eggerthella_lenta_DSM11863.CDS.1534, Eggerthella_lenta_DSM11863.CDS.1534_CDS, Eggerthella_lenta_DSM11863.CDS.1428_CDS, Eggerthella_lenta_DSM11863.CDS.1428, Eggerthella_lenta_DSM11863.CDS.1533_CDS, Eggerthella_lenta_DSM11863.CDS.1533, Eggerthella_lenta_DSM11863.CDS.940, Eggerthella_lenta_DSM11863.CDS.940_CDS, Eggerthella_lenta_DSM11863.CDS.1901_CDS, Eggerthella_lenta_DSM11863.CDS.3111, Eggerthella_lenta_DSM11863.CDS.3111_CDS, Eggerthella_lenta_DSM11863.CDS.1901, Eggerthella_lenta_DSM11863.CDS.1086, Eggerthella_lenta_DSM11863.CDS.1086_CDS